AGORA2 Escherichia coli 99 1781: Folate metabolism
Organism: Escherichia coli 99 1781
29 reactions and 30 genes.

1. 4-amino-4-deoxychorismate synthase, EC 2.6.1.85
   chorismate + L-glutamine -> 4-amino-4-deoxychorismate + L-glutamate  (cytosol)
   Genes: 1005439.3.2464_22.peg or 1005439.3.4278_21.peg
   MetaNetX MNXR30623

2. 4-aminobenzoate synthase, EC 4.1.3.38
   4-amino-4-deoxychorismate -> 4-Aminobenzoate + H+ + Pyruvate  (cytosol)
   Genes: 1005439.3.1516.peg
   MetaNetX MNXR467

3. dihydropteroate synthase, EC 2.5.1.15
   2-Amino-4-hydroxy-6-hydroxymethyl-7,8-dihydropteridine + 4-Aminobenzoate -> Dihydropteroate + H2O  (cytosol)
   Genes: (BC65_RS05175 or WP_000764731.1) or WP_000445231.1
   MetaNetX MNXR1587

4. dihydrofolate synthase, EC 6.3.2.12
   ATP + Dihydropteroate + L-glutamate -> ADP + 7,8-Dihydrofolate + H+ + phosphate  (cytosol)
   Genes: 1005439.3.3125_11_19.peg
   MetaNetX MNXR32670

5. dihydrofolate reductase, EC 1.5.1.3
   7,8-Dihydrofolate + NADP+ <-> Folate + NADPH  (cytosol)
   Genes: BC65_RS13680 or (BC65_RS22745 or WP_000624372.1)
   MetaNetX MNXR2269

6. Dihydrofolate Reductase, EC 1.5.1.3
   7,8-Dihydrofolate + H+ + NADPH <-> NADP+ + 5,6,7,8-Tetrahydrofolate  (cytosol)
   Genes: 1005439.3.227_12.peg
   Rhea 15012; KEGG R00939; MetaNetX MNXR97401

7. 5-Formyltetrahydrofolate:L-glutamate N-formiminotransferase
   5-formyltetrahydrofolate(2-) + L-glutamate <-> H+ + N-Formyl-L-glutamate + 5,6,7,8-Tetrahydrofolate  (cytosol)
   Genes: BC65_RS04710 or WP_000004459.1

8. TetrahydrofolateL-glutamate gamma-ligase (ADP-forming), EC 6.3.2.17
   ATP + L-glutamate + 5,6,7,8-Tetrahydrofolate -> ADP + H+ + phosphate + Tetrahydrofolyl-[Glu](2)  (cytosol)
   Genes: 1005439.3.3125_11_19.peg
   MetaNetX MNXR82872

9. Glutamate formiminotransferase (EC 2.1.2.5) @ Glutamate formyltransferase
   5-Formiminotetrahydrofolate + L-glutamate <-> N-Formimidoyl-L-glutamate + H+ + 5,6,7,8-Tetrahydrofolate  (cytosol)
   Genes: WP_000004459.1 or BC65_RS04710
   MetaNetX MNXR32839

10. Glycine Cleavage System, EC 2.1.2.10
   Glycine + NAD+ + 5,6,7,8-Tetrahydrofolate -> CO2 + 5,10-Methylenetetrahydrofolate + NADH + Ammonium  (cytosol)
   Genes: BC65_RS08615 or WP_001028610.1
   MetaNetX MNXR83036

11. methylenetetrahydrofolate reductase NADPH2, EC 1.5.1.20
   5-Methyltetrahydrofolate + NADP+ <-> 2 H+ + 5,10-Methylenetetrahydrofolate + NADPH  (cytosol)
   Genes: WP_001008791.1 or BC65_RS01655
   MetaNetX MNXR3645

12. Methylenetetrahydrofolate Dehydrogenase (NADP), EC 1.5.1.5
   5,10-Methylenetetrahydrofolate + NADP+ <-> 5,10-Methenyltetrahydrofolate + NADPH  (cytosol)
   Genes: BC65_RS20250 and BC65_RS20250
   Rhea 22815; KEGG R01220; MetaNetX MNXR101749

13. aminomethyltransferase
   5-formyltetrahydrofolate(2-) + H+ <-> H2O + 5,10-Methenyltetrahydrofolate  (cytosol)
   Genes: BC65_RS08615 or WP_001028610.1
   MetaNetX MNXR2272

14. Methenyltetrahydrofolate Cyclohydrolase, EC 3.5.4.9
   H2O + 5,10-Methenyltetrahydrofolate <-> 10-Formyltetrahydrofolate + H+  (cytosol)
   Genes: BC65_RS20250 and BC65_RS20250
   Rhea 23703; KEGG R01655; MetaNetX MNXR101748

15. Folylpolyglutamate Synthetase (10Fthf), EC 6.3.2.17
   10-Formyltetrahydrofolate + ATP + 4 L-glutamate -> 10-formyltetrahydrofolate-[Glu](5) + ADP + 3 H2O + H+ + phosphate  (cytosol)
   Genes: BC65_RS09720 and BC65_RS09720
   MetaNetX MNXR81305

16. formyltetrahydrofolate deformylase, EC 3.5.1.10
   10-Formyltetrahydrofolate + H2O -> Formate + H+ + 5,6,7,8-Tetrahydrofolate  (cytosol)
   Genes: BC65_RS15595 or WP_000555853.1
   MetaNetX MNXR2317

17. rxn03005
   N2-Formyl-N1-(5-phospho-D-ribosyl)glycinamide + 2 H+ + 5,6,7,8-Tetrahydrofolate <-> N1-(5-Phospho-D-ribosyl)glycinamide + H2O + 5,10-Methenyltetrahydrofolate  (cytosol)
   Genes: BC65_RS08615 or WP_001028610.1

18. dihydropteroate synthase, EC 2.5.1.15
   2-Amino-4-hydroxy-6-hydroxymethyl-7,8-dihydropteridine diphosphate + 4-Aminobenzoate -> Dihydropteroate + Diphosphate  (cytosol)
   Genes: 1005439.3.4127.peg
   MetaNetX MNXR69004

19. alkaline phosphatase (Dihydroneopterin), EC 3.1.3.1
   7,8-dihydroneopterin 3-triphosphate(4-) + 3 H2O -> Dihydroneopterin + 2 H+ + 3 phosphate  (cytosol)
   Genes: WP_001301493.1 or BC65_RS21020
   MetaNetX MNXR603

20. dihydroneopterin aldolase, EC 4.1.2.25
   Dihydroneopterin -> 2-Amino-4-hydroxy-6-hydroxymethyl-7,8-dihydropteridine + glycolaldehyde  (cytosol)
   Genes: 1005439.3.4003_7.peg
   MetaNetX MNXR1567

21. 2-amino-4-hydroxy-6-hydroxymethyldihydropteridine diphosphokinase, EC 2.7.6.3
   2-Amino-4-hydroxy-6-hydroxymethyl-7,8-dihydropteridine + ATP -> 2-Amino-4-hydroxy-6-hydroxymethyl-7,8-dihydropteridine diphosphate + AMP + H+  (cytosol)
   Genes: 1005439.3.324.peg
   MetaNetX MNXR55638

22. Meso-diaminopimelate D-dehydrogenase, EC 1.4.1.16
   meso-2,6-Diaminoheptanedioate + H2O + NADP+ <-> H+ + L-2-Amino-6-oxopimelate + NADPH + Ammonium  (cytosol)
   Genes: 1005439.3.3754.peg
   MetaNetX MNXR93769

23. Dihydroneopterin triphosphate pyrophosphatase, EC 3.6.1.-
   7,8-dihydroneopterin 3-triphosphate(4-) + H2O -> Dihydroneopterin monophosphate + H+ + Diphosphate  (cytosol)
   MetaNetX MNXR1717

24. Dihydroneopterin monophosphate dephosphorylase, EC 3.6.1.-
   Dihydroneopterin monophosphate + H2O -> Dihydroneopterin + phosphate  (cytosol)
   MetaNetX MNXR1716

25. 5-Formethyltetrahydrofolate Cyclo-Ligase, EC 6.3.3.2
   5-formyltetrahydrofolate(2-) + ATP -> ADP + 5,10-Methenyltetrahydrofolate + phosphate  (cytosol)
   Genes: BC65_RS06470 or WP_000192748.1
   Rhea 10491; KEGG R02301; MetaNetX MNXR99668

26. GTP 7, 8-8, 9-Dihydrolase, EC 3.5.4.16
   GTP + H2O -> Formamidopyrimidine nucleoside triphosphate  (cytosol)
   Genes: BC65_RS10470
   MetaNetX MNXR2834

27. Formamidopyrimidine Nucleoside Triphosphate 7, 8-8, 9-Dihydrolase, EC 3.5.4.16
   Formamidopyrimidine nucleoside triphosphate + H2O -> 2,5-Diaminopyrimidine nucleoside triphosphate + Formate + H+  (cytosol)
   Genes: BC65_RS10470
   MetaNetX MNXR85297

28. GTP 7, 8-8, 9-Dihydrolase, EC 3.5.4.16
   2,5-Diaminopyrimidine nucleoside triphosphate -> 2,5-Diamino-6-(5-triphosphoryl-3,4-trihydroxy-2-oxopentyl)- amino-4-oxopyrimidine  (cytosol)
   Genes: BC65_RS10470
   MetaNetX MNXR74388

29. 2-Amino-4-Hydroxy-6- (Erythro-1, 2, 3-Trihydroxypropyl) Dihydropteridine Triphosphate 7, 8-8, 9-Dihydrolase, EC 3.5.4.16
   7,8-dihydroneopterin 3-triphosphate(4-) + H2O -> 2,5-Diamino-6-(5-triphosphoryl-3,4-trihydroxy-2-oxopentyl)- amino-4-oxopyrimidine  (cytosol)
   Genes: BC65_RS10470
   MetaNetX MNXR74304